dTDP-alpha-D-mycaminose biosynthesis in an organism or community that the file does not name
Subsystem of GCA_042849935.1 (dienerlab/2026_strain_course), a genome-scale metabolic model of an organism or community that the file does not name. It holds 3 reactions and 3 genes.

- Glucose-1-phosphate + TTP ⇌ PPi + dTDPglucose in the cytosol. dTTP:alpha-D-glucose-1-phosphate thymidylyltransferase (EC 2.7.7.24), encoded by BAABZL010000001_1_677.
- dTDPglucose → H2O + dTDP-4-oxo-6-deoxy-D-glucose in the cytosol. dTDPglucose 4,6-hydro-lyase (EC 4.2.1.46), encoded by BAABZL010000001_1_678.
- L-Glutamate + dTDP-3-oxo-6-deoxy-D-glucose ⇌ 2-Oxoglutarate + dTDP-3-amino-3,6-dideoxy-D-glucose in the cytosol. dTDP-3-amino-3,6-dideoxy-alpha-D-glucopyranose:2-oxoglutarate aminotransferase (EC 2.6.1.89), encoded by BAABZL010000001_1_4943.